Pathway: 2-Oxocarboxylic acid metabolism - Anaerostipes rhamnosivorans
KEGG pathway arf01210
Organism: Anaerostipes rhamnosivorans (Prokaryotes > Bacteria > Clostridia > Anaerostipes)
Projected from a reference pathway through KEGG orthologs, so not all of it need apply to this organism.
Class: Pathway map

Valine/isoleucine biosynthesis, pyruvate => valine / 2-oxobutanoate => isoleucine (module M00019, complete in this genome)
Step 1: Pyruvate => (S)-2-Acetolactate. (S)-2-Acetolactate + CO2 <=> 2 Pyruvate (R00226, EC 2.2.1.6). Catalysed by acetolactate synthase I/II/III large subunit: AR1Y2_1432, AR1Y2_2102, AR1Y2_2243; acetolactate synthase I/III small subunit: AR1Y2_1737, AR1Y2_2242.
Step 2: (S)-2-Acetolactate <=> 3-Hydroxy-3-methyl-2-oxobutanoic acid (R05071, EC 1.1.1.86). Catalysed by ketol-acid reductoisomerase: AR1Y2_1738.
Step 3: 3-Hydroxy-3-methyl-2-oxobutanoic acid => (R)-2,3-Dihydroxy-3-methylbutanoate. (R)-2,3-Dihydroxy-3-methylbutanoate + NADP+ <=> 3-Hydroxy-3-methyl-2-oxobutanoic acid + NADPH + H+ (R04440, EC 1.1.1.86). Catalysed by ketol-acid reductoisomerase: AR1Y2_1738.
  Alternative to steps 2-3: (S)-2-Acetolactate => (R)-2,3-Dihydroxy-3-methylbutanoate. (R)-2,3-Dihydroxy-3-methylbutanoate + NADP+ <=> (S)-2-Acetolactate + NADPH + H+ (R04439, EC 1.1.1.86). Catalysed by ketol-acid reductoisomerase: AR1Y2_1738.
Step 4: (R)-2,3-Dihydroxy-3-methylbutanoate => 3-Methyl-2-oxobutanoic acid. (R)-2,3-Dihydroxy-3-methylbutanoate <=> 3-Methyl-2-oxobutanoic acid + H2O (R04441, EC 4.2.1.9). Catalysed by dihydroxy-acid dehydratase: AR1Y2_0263, AR1Y2_2103.
Step 5: 3-Methyl-2-oxobutanoic acid <=> L-Valine. L-Valine + 2-Oxoglutarate <=> 3-Methyl-2-oxobutanoic acid + L-Glutamate (R01214, EC 2.6.1.42). Catalysed by branched-chain amino acid aminotransferase: AR1Y2_2726.
Step 6: New starting compound: 2-Oxobutanoate => (S)-2-Aceto-2-hydroxybutanoate. Pyruvate + 2-Oxobutanoate <=> (S)-2-Aceto-2-hydroxybutanoate + CO2 (R08648, EC 2.2.1.6). Catalysed by acetolactate synthase I/II/III large subunit: AR1Y2_1432, AR1Y2_2102, AR1Y2_2243; acetolactate synthase I/III small subunit: AR1Y2_1737, AR1Y2_2242.
Step 7: (S)-2-Aceto-2-hydroxybutanoate <=> (R)-3-Hydroxy-3-methyl-2-oxopentanoate (R05069, EC 1.1.1.86). Catalysed by ketol-acid reductoisomerase: AR1Y2_1738.
Step 8: (R)-3-Hydroxy-3-methyl-2-oxopentanoate => (R)-2,3-Dihydroxy-3-methylpentanoate. (R)-2,3-Dihydroxy-3-methylpentanoate + NADP+ <=> (R)-3-Hydroxy-3-methyl-2-oxopentanoate + NADPH + H+ (R05068, EC 1.1.1.86). Catalysed by ketol-acid reductoisomerase: AR1Y2_1738.
Step 9: (R)-2,3-Dihydroxy-3-methylpentanoate => (S)-3-Methyl-2-oxopentanoic acid. (R)-2,3-Dihydroxy-3-methylpentanoate <=> (S)-3-Methyl-2-oxopentanoic acid + H2O (R05070, EC 4.2.1.9). Catalysed by dihydroxy-acid dehydratase: AR1Y2_0263, AR1Y2_2103.
Step 10: (S)-3-Methyl-2-oxopentanoic acid <=> L-Isoleucine. L-Isoleucine + 2-Oxoglutarate <=> (S)-3-Methyl-2-oxopentanoic acid + L-Glutamate (R02199, EC 2.6.1.42). Catalysed by branched-chain amino acid aminotransferase: AR1Y2_2726.

Citrate cycle, first carbon oxidation, oxaloacetate => 2-oxoglutarate (module M00010, complete in this genome)
Step 1: Oxaloacetate + Acetyl-CoA => Citrate. Citrate + CoA <=> Acetyl-CoA + H2O + Oxaloacetate (R00351, EC 2.3.3.1). Catalysed by citrate synthase: AR1Y2_0699, AR1Y2_2817.
Step 2: Citrate => Isocitrate. Citrate <=> cis-Aconitate + H2O (R01325, EC 4.2.1.3). Catalysed by aconitate hydratase: AR1Y2_2128. Then: Isocitrate <=> cis-Aconitate + H2O (R01900, EC 4.2.1.3). Catalysed by aconitate hydratase: AR1Y2_2128. Alternatively: Citrate <=> Isocitrate (R01324, EC 4.2.1.3). Catalysed by aconitate hydratase: AR1Y2_2128.
Step 3: Isocitrate => 2-Oxoglutarate. Isocitrate + NADP+ <=> Oxalosuccinate + NADPH + H+ (R01899, EC 1.1.1.42). Catalysed by isocitrate dehydrogenase: AR1Y2_2833. Then: Oxalosuccinate <=> 2-Oxoglutarate + CO2 (R00268, EC 1.1.1.42). Catalysed by isocitrate dehydrogenase: AR1Y2_2833. Alternatively: Isocitrate + NADP+ <=> 2-Oxoglutarate + CO2 + NADPH + H+ (R00267, EC 1.1.1.42). Catalysed by isocitrate dehydrogenase: AR1Y2_2833.

Ornithine biosynthesis, glutamate => ornithine (module M00028, complete in this genome)
Step 1: L-Glutamate => N-Acetyl-L-glutamate. Acetyl-CoA + L-Glutamate <=> CoA + N-Acetyl-L-glutamate (R00259, EC 2.3.1.1). Catalysed by glutamate N-acetyltransferase / amino-acid N-acetyltransferase: AR1Y2_2087.
Step 2: N-Acetyl-L-glutamate => N-Acetyl-L-glutamate 5-phosphate. ATP + N-Acetyl-L-glutamate <=> ADP + N-Acetyl-L-glutamate 5-phosphate (R02649, EC 2.7.2.8). Catalysed by acetylglutamate kinase: AR1Y2_2086.
Step 3: N-Acetyl-L-glutamate 5-phosphate => N-Acetyl-L-glutamate 5-semialdehyde. N-Acetyl-L-glutamate 5-semialdehyde + Orthophosphate + NADP+ <=> N-Acetyl-L-glutamate 5-phosphate + NADPH + H+ (R03443, EC 1.2.1.38). Catalysed by N-acetyl-gamma-glutamyl-phosphate reductase: AR1Y2_2088.
Step 4: N-Acetyl-L-glutamate 5-semialdehyde => N-Acetylornithine. N-Acetylornithine + 2-Oxoglutarate <=> N-Acetyl-L-glutamate 5-semialdehyde + L-Glutamate (R02283, EC 2.6.1.11). Catalysed by acetylornithine/N-succinyldiaminopimelate aminotransferase: AR1Y2_2085.
Step 5: N-Acetylornithine => L-Ornithine. N-Acetylornithine + L-Glutamate <=> L-Ornithine + N-Acetyl-L-glutamate (R02282, EC 2.3.1.35). Catalysed by glutamate N-acetyltransferase / amino-acid N-acetyltransferase: AR1Y2_2087.

Leucine biosynthesis, 2-oxoisovalerate => 2-oxoisocaproate (module M00432, complete in this genome)
Step 1: 3-Methyl-2-oxobutanoic acid + Acetyl-CoA => alpha-Isopropylmalate. alpha-Isopropylmalate + CoA <=> Acetyl-CoA + 3-Methyl-2-oxobutanoic acid + H2O (R01213, EC 2.3.3.13). Catalysed by 2-isopropylmalate synthase: AR1Y2_1211.
Step 2: alpha-Isopropylmalate => (2R,3S)-3-Isopropylmalate. alpha-Isopropylmalate <=> 2-Isopropylmaleate + H2O (R03968, EC 4.2.1.33). Catalysed by 3-isopropylmalate/(R)-2-methylmalate dehydratase large subunit: AR1Y2_1158, AR1Y2_1160; 3-isopropylmalate/(R)-2-methylmalate dehydratase small subunit: AR1Y2_1157, AR1Y2_1159. Then: (2R,3S)-3-Isopropylmalate <=> 2-Isopropylmaleate + H2O (R04001, EC 4.2.1.33). Catalysed by 3-isopropylmalate/(R)-2-methylmalate dehydratase large subunit: AR1Y2_1158, AR1Y2_1160; 3-isopropylmalate/(R)-2-methylmalate dehydratase small subunit: AR1Y2_1157, AR1Y2_1159.
Step 3: (2R,3S)-3-Isopropylmalate => 4-Methyl-2-oxopentanoate. (2R,3S)-3-Isopropylmalate + NAD+ <=> (2S)-2-Isopropyl-3-oxosuccinate + NADH + H+ (R04426, EC 1.1.1.85). Catalysed by 3-isopropylmalate dehydrogenase: AR1Y2_2104. Then: 4-Methyl-2-oxopentanoate + CO2 <=> (2S)-2-Isopropyl-3-oxosuccinate (R01652). Non-enzymatic.

Pyruvate oxidation, pyruvate => acetyl-CoA (module M00307, complete in this genome)
Step 1: Pyruvate + Thiamin diphosphate => 2-(alpha-Hydroxyethyl)thiamine diphosphate. Pyruvate + Thiamin diphosphate <=> 2-(alpha-Hydroxyethyl)thiamine diphosphate + CO2 (R00014, EC 2.2.1.6). Catalysed by acetolactate synthase I/II/III large subunit: AR1Y2_1432, AR1Y2_2102, AR1Y2_2243; acetolactate synthase I/III small subunit: AR1Y2_1737, AR1Y2_2242.
Step 2: 2-(alpha-Hydroxyethyl)thiamine diphosphate + Enzyme N6-(lipoyl)lysine => [Dihydrolipoyllysine-residue acetyltransferase] S-acetyldihydrolipoyllysine + Thiamin diphosphate. Reaction R03270. No gene is listed for this step.
Step 3: [Dihydrolipoyllysine-residue acetyltransferase] S-acetyldihydrolipoyllysine => Acetyl-CoA + Enzyme N6-(dihydrolipoyl)lysine. Reaction R02569. No gene is listed for this step.
  Alternative to steps 1-3: Pyruvate => Acetyl-CoA. Pyruvate + CoA + NAD+ <=> Acetyl-CoA + CO2 + NADH + H+ (R00209, EC 1.2.1.104). Catalysed by dihydrolipoyl dehydrogenase: AR1Y2_1812. Alternatively: 2 Reduced ferredoxin + Acetyl-CoA + CO2 + 2 H+ <=> 2 Oxidized ferredoxin + Pyruvate + CoA (R01196, EC 1.2.7.1). Catalysed by pyruvate-ferredoxin/flavodoxin oxidoreductase: AR1Y2_3042, AR1Y2_3066. Alternatively: Pyruvate + CoA + Oxidized flavodoxin <=> Acetyl-CoA + CO2 + Reduced flavodoxin (R10866, EC 1.2.8.1). Catalysed by pyruvate-ferredoxin/flavodoxin oxidoreductase: AR1Y2_3042, AR1Y2_3066.
Step 4: Enzyme N6-(dihydrolipoyl)lysine => Enzyme N6-(lipoyl)lysine. Enzyme N6-(dihydrolipoyl)lysine + NAD+ <=> Enzyme N6-(lipoyl)lysine + NADH + H+ (R07618, EC 1.8.1.4). Catalysed by dihydrolipoyl dehydrogenase: AR1Y2_1812.

Isoleucine biosynthesis, pyruvate => 2-oxobutanoate (module M00535, partly present)
Step 1: Pyruvate => (R)-2-Methylmalate. Reaction R07399. No gene is listed for this step.
Step 2: (R)-2-Methylmalate => 2-Methylmaleate. (R)-2-Methylmalate <=> 2-Methylmaleate + H2O (R03896, EC 4.2.1.35). Catalysed by 3-isopropylmalate/(R)-2-methylmalate dehydratase large subunit: AR1Y2_1158, AR1Y2_1160; 3-isopropylmalate/(R)-2-methylmalate dehydratase small subunit: AR1Y2_1157, AR1Y2_1159.
Step 3: 2-Methylmaleate => D-erythro-3-Methylmalate. 2-Methylmaleate + H2O <=> D-erythro-3-Methylmalate (R03898, EC 4.2.1.35). Catalysed by 3-isopropylmalate/(R)-2-methylmalate dehydratase large subunit: AR1Y2_1158, AR1Y2_1160; 3-isopropylmalate/(R)-2-methylmalate dehydratase small subunit: AR1Y2_1157, AR1Y2_1159.
Step 4: D-erythro-3-Methylmalate => 2-Oxobutanoate. 2-Oxobutanoate + CO2 + NADH + H+ <=> D-erythro-3-Methylmalate + NAD+ (R00994, EC 1.1.1.85). Catalysed by 3-isopropylmalate dehydrogenase: AR1Y2_2104.

Further reactions
  L-Aspartate => 4-Phospho-L-aspartate. ATP + L-Aspartate <=> ADP + 4-Phospho-L-aspartate (R00480, EC 2.7.2.4). Catalysed by aspartate kinase: AR1Y2_3156.
  4-Phospho-L-aspartate => L-Aspartate 4-semialdehyde. L-Aspartate 4-semialdehyde + Orthophosphate + NADP+ <=> 4-Phospho-L-aspartate + NADPH + H+ (R02291, EC 1.2.1.11). Catalysed by aspartate-semialdehyde dehydrogenase: AR1Y2_2099.
  Links 2-Oxoglutarate + L-Phenylalanine and L-Glutamate + Phenylpyruvate. L-Phenylalanine + 2-Oxoglutarate <=> Phenylpyruvate + L-Glutamate (R00694, EC 2.6.1.1). Catalysed by aspartate aminotransferase: AR1Y2_2732.
  Links 2-Oxoglutarate + L-Tyrosine and L-Glutamate + 3-(4-Hydroxyphenyl)pyruvate. L-Tyrosine + 2-Oxoglutarate <=> 3-(4-Hydroxyphenyl)pyruvate + L-Glutamate (R00734, EC 2.6.1.1). Catalysed by aspartate aminotransferase: AR1Y2_2732.
  2-Oxoglutarate => Succinyl-CoA. 2-Oxoglutarate + CoA + NAD+ <=> Succinyl-CoA + CO2 + NADH + H+ (R08549, EC 1.2.1.105). Catalysed by dihydrolipoyl dehydrogenase: AR1Y2_1812; 2-oxoglutarate dehydrogenase E2 component (dihydrolipoamide succinyltransferase): AR1Y2_1810.
  2-Oxoadipate => Glutaryl-CoA. 2-Oxoadipate + CoA + NAD+ <=> Glutaryl-CoA + CO2 + NADH + H+ (R01933, EC 1.2.1.-). Catalysed by dihydrolipoyl dehydrogenase: AR1Y2_1812; 2-oxoglutarate dehydrogenase E2 component (dihydrolipoamide succinyltransferase): AR1Y2_1810.
  3-Methyl-2-oxobutanoic acid => 2-Methylpropanoyl-CoA. 3-Methyl-2-oxobutanoic acid + CoA + NAD+ <=> 2-Methylpropanoyl-CoA + CO2 + NADH + H+ (R01210, EC 1.2.1.25). Catalysed by dihydrolipoyl dehydrogenase: AR1Y2_1812.
  2-Oxobutanoate <=> (S)-2-Aminobutanoate. (S)-2-Aminobutanoate + 2-Oxoglutarate <=> 2-Oxobutanoate + L-Glutamate (R10991, EC 2.6.1.42). Catalysed by branched-chain amino acid aminotransferase: AR1Y2_2726.
  (S)-3-Methyl-2-oxopentanoic acid => (S)-2-Methylbutanoyl-CoA. (S)-3-Methyl-2-oxopentanoic acid + CoA + NAD+ <=> (S)-2-Methylbutanoyl-CoA + CO2 + NADH + H+ (R03171, EC 1.2.1.25). Catalysed by dihydrolipoyl dehydrogenase: AR1Y2_1812.
  Oxaloacetate <=> L-Aspartate. L-Aspartate + 2-Oxoglutarate <=> Oxaloacetate + L-Glutamate (R00355, EC 2.6.1.1). Catalysed by aspartate aminotransferase: AR1Y2_2732.
  alpha-Isopropylmalate => (2R,3S)-3-Isopropylmalate. (2R,3S)-3-Isopropylmalate <=> alpha-Isopropylmalate (R10170, EC 4.2.1.33). Catalysed by 3-isopropylmalate/(R)-2-methylmalate dehydratase large subunit: AR1Y2_1158, AR1Y2_1160; 3-isopropylmalate/(R)-2-methylmalate dehydratase small subunit: AR1Y2_1157, AR1Y2_1159.
  (2R,3S)-3-Isopropylmalate => 4-Methyl-2-oxopentanoate. (2R,3S)-3-Isopropylmalate + NAD+ <=> 4-Methyl-2-oxopentanoate + CO2 + NADH + H+ (R10052, EC 1.1.1.85). Catalysed by 3-isopropylmalate dehydrogenase: AR1Y2_2104.
  4-Methyl-2-oxopentanoate <=> L-Leucine. L-Leucine + 2-Oxoglutarate <=> 4-Methyl-2-oxopentanoate + L-Glutamate (R01090, EC 2.6.1.42). Catalysed by branched-chain amino acid aminotransferase: AR1Y2_2726.
  4-Methyl-2-oxopentanoate => 3-Methylbutanoyl-CoA. 4-Methyl-2-oxopentanoate + CoA + NAD+ <=> 3-Methylbutanoyl-CoA + CO2 + NADH + H+ (R01651, EC 1.2.1.25). Catalysed by dihydrolipoyl dehydrogenase: AR1Y2_1812.
  2-(2'-Methylthio)ethylmalic acid <=> 3-(2'-Methylthio)ethylmalic acid (R08620, EC 4.2.1.170). Catalysed by 3-isopropylmalate/(R)-2-methylmalate dehydratase large subunit: AR1Y2_1158, AR1Y2_1160.
  Links 2-Oxo-5-methylthiopentanoic acid and Homomethionine. 2-Oxo-5-methylthiopentanoic acid + L-Amino acid <=> Homomethionine + 2-Oxo acid (R08622, EC 2.6.1.-). Catalysed by branched-chain amino acid aminotransferase: AR1Y2_2726.
  2-(3'-Methylthio)propylmalic acid <=> 3-(3'-Methylthio)propylmalic acid (R08624, EC 4.2.1.170). Catalysed by 3-isopropylmalate/(R)-2-methylmalate dehydratase large subunit: AR1Y2_1158, AR1Y2_1160.
  Links 2-Oxo-6-methylthiohexanoic acid and Dihomomethionine. 2-Oxo-6-methylthiohexanoic acid + L-Amino acid <=> Dihomomethionine + 2-Oxo acid (R08626, EC 2.6.1.-). Catalysed by branched-chain amino acid aminotransferase: AR1Y2_2726.
  2-(4'-Methylthio)butylmalic acid <=> 3-(4'-Methylthio)butylmalic acid (R08628, EC 4.2.1.170). Catalysed by 3-isopropylmalate/(R)-2-methylmalate dehydratase large subunit: AR1Y2_1158, AR1Y2_1160.
  2-(5'-Methylthio)pentylmalic acid <=> 3-(5'-Methylthio)pentylmalic acid (R08634, EC 4.2.1.170). Catalysed by 3-isopropylmalate/(R)-2-methylmalate dehydratase large subunit: AR1Y2_1158, AR1Y2_1160.
  2-(6'-Methylthio)hexylmalic acid <=> 3-(6'-Methylthio)hexylmalic acid (R08641, EC 4.2.1.170). Catalysed by 3-isopropylmalate/(R)-2-methylmalate dehydratase large subunit: AR1Y2_1158, AR1Y2_1160.
  2-(7'-Methylthio)heptylmalic acid <=> 3-(7'-Methylthio)heptylmalic acid (R08645, EC 4.2.1.170). Catalysed by 3-isopropylmalate/(R)-2-methylmalate dehydratase large subunit: AR1Y2_1158, AR1Y2_1160.

Modules complete in this genome
  Valine/isoleucine biosynthesis, pyruvate => valine / 2-oxobutanoate => isoleucine (M00019)
  Ornithine biosynthesis, glutamate => ornithine (M00028)
  Citrate cycle, first carbon oxidation, oxaloacetate => 2-oxoglutarate (M00010)
  Leucine biosynthesis, 2-oxoisovalerate => 2-oxoisocaproate (M00432)
  Pyruvate oxidation, pyruvate => acetyl-CoA (M00307)
